Porphyrin and chlorophyll metabolism in Mycobacterium marinum (strain ATCC BAA-535 / M)
Subsystem of Path2Models BMID000000140869, a genome-scale metabolic model of Mycobacterium marinum (strain ATCC BAA-535 / M). It holds 55 reactions and 56 genes.
The model assigns no subsystems; reactions are grouped by the KEGG pathway of their KEGG reaction, so a group may be only a fragment of its pathway. Arrows are two-way because the pipeline did not curate directions.

- H2O + heme b + Farnesyl diphosphate <-> diphosphate(3-) + ferroheme o in the intracellular. protoheme IX farnesyltransferase (EC 2.5.1.-), encoded by MMAR_2255 or MetaCyc_GJOB_2270_MONOMER.
- ferroheme o <-> heme a in the intracellular. R07412, encoded by MMAR_2261.
- ATP + L-glutamate + tRNA(Glu) <-> diphosphate(3-) + AMP + L-glutamyl-tRNA(Glu) in the intracellular. L-glutamate:tRNA(Glu) ligase (AMP-forming) (EC 6.1.1.17, 6.1.1.24), encoded by MMAR_1719 or MetaCyc_GJOB_1727_MONOMER.
- H(+) + NADPH + L-glutamyl-tRNA(Glu) <-> (S)-4-amino-5-oxopentanoic acid zwitterion + NADP(+) + tRNA(Glu) in the intracellular. L-glutamate-semialdehyde: NADP+ oxidoreductase(L-glutamyl-tRNA(Glu)-forming) (EC 1.2.1.70), encoded by MMAR_0842 or MetaCyc_GJOB_844_MONOMER.
- 5-aminolevulinate <-> (S)-4-amino-5-oxopentanoic acid zwitterion in the intracellular. (S)-4-Amino-5-oxopentanoate 4,5-aminomutase (EC 5.4.3.8), encoded by MMAR_0870 or MetaCyc_GJOB_869_MONOMER.
- H(+) + cobalt-precorrin-6A + NADPH <-> NADP(+) + cobalt-dihydro-precorrin 6 in the intracellular. R05812 (EC 1.3.1.54), encoded by MMAR_3052.
- H(+) + H(+) + precorrin-6A + NADPH <-> NADP(+) + precorrin-6B in the intracellular. precorrin-6Y:NADP+ oxidoreductase (EC 1.3.1.54), encoded by MMAR_3052.
- H2O + NADP(+) + 131-hydroxy-magnesium-protoporphyrin IX 13-monomethyl ester <-> H(+) + dioxygen + NADPH + magnesium-protoporphyrin IX 13-monomethyl ester in the intracellular. magnesium-protoporphyrin-IX 13-monomethyl ester,NADPH:oxygen oxidoreductase (hydroxylating) (EC 1.14.13.81), no gene assigned.
- S-adenosyl-L-homocysteine + magnesium-protoporphyrin IX 13-monomethyl ester <-> S-adenosyl-L-methionine + Mg-protoporphyrin in the intracellular. S-adenosyl-L-methionine:magnesium-protoporphyrin-IX O-methyltransferase (EC 2.1.1.11), no gene assigned.
- 2 CO(2) + 2 5'-deoxyadenosine + protoporphyrinogen(2-) + 2 L-methionine zwitterion <-> 2 S-adenosyl-L-methionine + coproporphyrinogen III(4-) in the intracellular. coproporphyrinogen-III:S-adenosyl-L-methionine oxidoreductase(decarboxylating) (EC 1.3.99.22), encoded by MMAR_3709 or MetaCyc_GJOB_3733_MONOMER.
- H(+) + 2 S-adenosyl-L-homocysteine + dihydrosirohydrochlorin <-> 2 S-adenosyl-L-methionine + uroporphyrinogen III(8-) in the intracellular. S-adenosyl-L-methionine:uroporphyrin-III C-methyltransferase (EC 2.1.1.107), encoded by MMAR_0844 or MMAR_1886.
- H(+) + S-adenosyl-L-homocysteine + cobalt-factor III <-> S-adenosyl-L-methionine + cobalt-sirohydrochlorin in the intracellular. S-adenosyl-L-methionine:cobalt-factor-II C20-methyltransferase (EC 2.1.1.151), encoded by MMAR_3046.
- S-adenosyl-L-homocysteine + cobalt-precorrin 4 <-> S-adenosyl-L-methionine + cobalt-precorrin 3 in the intracellular. R05809 (EC 2.1.1.131), encoded by MMAR_3046.
- H(+) + S-adenosyl-L-homocysteine + cobalt-precorrin 5 <-> S-adenosyl-L-methionine + cobalt-precorrin 4 in the intracellular. cobalt-precorrin-4 methyltransferase (EC 2.1.1.133), encoded by MMAR_3053.
- H(+) + precorrin-3A(7-) + S-adenosyl-L-homocysteine <-> S-adenosyl-L-methionine + dihydrosirohydrochlorin in the intracellular. S-adenosyl-L-methionine:precorrin-4 C20-methyltransferase (EC 2.1.1.130), encoded by MMAR_3046.
- 2 H(+) + precorrin-4(8-) + S-adenosyl-L-homocysteine <-> precorrin-3B(7-) + S-adenosyl-L-methionine in the intracellular. S-adenosyl-L-methionine:precorrin-3B C17-methyltransferase (EC 2.1.1.131), encoded by MMAR_3046.
- H(+) + precorrin-5(8-) + S-adenosyl-L-homocysteine <-> precorrin-4(8-) + S-adenosyl-L-methionine in the intracellular. S-adenosyl-L-methionine:precorrin-4 C11 methyltransferase (EC 2.1.1.133), encoded by MMAR_3053 or MetaCyc_GJOB_3070_MONOMER.
- 2 H(+) + precorrin-6A + S-adenosyl-L-homocysteine + acetate <-> precorrin-5(8-) + S-adenosyl-L-methionine + H2O in the intracellular. R05219 (EC 2.1.1.152), encoded by MMAR_4563.
- 2 H(+) + CO(2) + precorrin-8X(7-) + 2 S-adenosyl-L-homocysteine <-> 2 S-adenosyl-L-methionine + precorrin-6B in the intracellular. S-Adenosyl-L-methionine:1-precorrin-6Y C5,15-methyltransferase (C-12-decarboxylating) (EC 2.1.1.132), encoded by MMAR_3054 or MetaCyc_GJOB_3071_MONOMER.
- H(+) + NADH(2-) + precorrin-3A(7-) + dioxygen <-> precorrin-3B(7-) + H2O + NAD(+) in the intracellular. precorrin-3A,NADH:oxygen oxidoreductase (20-hydroxylating) (EC 1.14.13.83), encoded by MMAR_3044.
- H(+) + NADH(2-) + sirohydrochlorin <-> NAD(+) + dihydrosirohydrochlorin in the intracellular. S-Adenosyl-L-methionine:uroporphyrin-III C-methyltransferase (EC 1.3.1.76, 2.1.1.107), encoded by MMAR_1886.
- 4 H(+) + uroporphyrinogen III(8-) <-> 4 CO(2) + coproporphyrinogen III(4-) in the intracellular. Uroporphyrinogen-III carboxy-lyase (EC 4.1.1.37), encoded by MMAR_2038 or MetaCyc_GJOB_2049_MONOMER.
- 4 H(+) + uroporphyrinogen I <-> 4 CO(2) + coproporphyrinogen I in the intracellular. Uroporphyrinogen I carboxy-lyase (EC 4.1.1.37), encoded by MMAR_2038 or MetaCyc_GJOB_2049_MONOMER.
- 2 H(+) + dioxygen + coproporphyrinogen III(4-) <-> 2 CO(2) + 2 H2O + protoporphyrinogen(2-) in the intracellular. Coproporphyrinogen:oxygen oxidoreductase(decarboxylating) (EC 1.3.3.3), encoded by MMAR_3709 or MetaCyc_GJOB_3733_MONOMER.
- 3 hydrogen peroxide + Protoporphyrin <-> protoporphyrinogen(2-) + 3 dioxygen in the intracellular. protoporphyrinogen-IX:oxygen oxidoreductase (EC 1.3.3.4), encoded by MMAR_2039 or MetaCyc_GJOB_2050_MONOMER or MetaCyc_GJOB_2271_MONOMER.
- 2 H2O + NADP(+) + 131-oxo-magnesium-protoporphyrin IX 13-monomethyl ester <-> H(+) + dioxygen + NADPH + 131-hydroxy-magnesium-protoporphyrin IX 13-monomethyl ester in the intracellular. magnesium-protoporphyrin-IX 13-monomethyl ester,NADPH:oxygen oxidoreductase (hydroxylating) (EC 1.14.13.81), no gene assigned.
- 2 H2O + NADP(+) + divinyl protochlorophyllide a <-> H(+) + dioxygen + NADPH + 131-oxo-magnesium-protoporphyrin IX 13-monomethyl ester in the intracellular. magnesium-protoporphyrin-IX 13-monomethyl ester,NADPH:oxygen oxidoreductase (hydroxylating) (EC 1.14.13.81), no gene assigned.
- Protoporphyrin + 3 Menaquinol <-> protoporphyrinogen(2-) + 3 Menaquinone in the intracellular. protoporphyrinogen IX:menaquinone oxidoreductase (EC 1.3.5.3), encoded by MMAR_2039.
- H2O + uroporphyrinogen III(8-) <-> preuroporphyrinogen(8-) in the intracellular. Hydroxymethylbilane hydro-lyase(cyclizing) (EC 4.2.1.75), encoded by MMAR_0520 or MMAR_0844.
- H2O + 4 porphobilinogen(1-) <-> 4 NH4(+) + preuroporphyrinogen(8-) in the intracellular. porphobilinogen:(4-[2-carboxyethyl]-3-[carboxymethyl]pyrrol-2-yl)methyltransferase (hydrolysing) (EC 2.5.1.61, 4.2.1.24, 4.3.1.8), encoded by MMAR_0843.
- H2O + ATP + Mg(2+) + Protoporphyrin <-> 3 H(+) + ADP + phosphate + Mg-protoporphyrin in the intracellular. Magnesium-protoporphyrin IX chelatase (EC 6.6.1.1), encoded by MMAR_1883 or MMAR_4541 or MetaCyc_GJOB_1893_MONOMER or MetaCyc_GJOB_4577_MONOMER.
- H(+) + NADPH + monovinyl protochlorophyllide a <-> NADP(+) + chlorophyllide a in the intracellular. Chlorophyllide-a:NADP+ 7,8-oxidoreductase (EC 1.3.1.33), no gene assigned.
- reduced ferredoxin + 2 ATP + chlorophyllide a <-> oxidized ferredoxin + 2 ADP + 2 phosphate + monovinyl protochlorophyllide a in the intracellular. ATP-dependent ferredoxin:protochlorophyllide-a 7,8-oxidoreductase (EC 1.3.7.7), no gene assigned.
- H(+) + NADPH + divinyl protochlorophyllide a <-> NADP(+) + monovinyl protochlorophyllide a in the intracellular. chlorophyllide-a:NADP+ oxidoreductase (EC 1.3.1.33, 1.3.1.75), no gene assigned.
- H(+) + GTP + adenosylcobinamide phosphate(1-) <-> diphosphate(3-) + adenosylcobinamide-GDP in the intracellular. R05222 (EC 2.7.7.62), encoded by MMAR_3251 or MetaCyc_GJOB_3270_MONOMER.
- H(+) + GMP(3-) + adenosylcobalamin <-> adenosylcobinamide-GDP + alpha-ribazole in the intracellular. R05223 (EC 2.7.8.26), encoded by MMAR_3253 or MetaCyc_GJOB_3272_MONOMER.
- alpha-ribazole + phosphate <-> alpha-ribazole 5'-phosphate(2-) + H2O in the intracellular. R04594 (EC 3.1.3.73), no gene assigned.
- H(+) + alpha-ribazole 5'-phosphate(2-) + nicotinate <-> 5,6-dimethylbenzimidazole + nicotinate beta-D-ribonucleotide in the intracellular. Nicotinate-nucleotide:dimethylbenzimidazole phospho-D-ribosyltransferase (EC 2.4.2.21), encoded by MMAR_3252 or MetaCyc_GJOB_3271_MONOMER.
- 2 H(+) + heme b <-> Fe(2+) + Protoporphyrin in the intracellular. protoheme ferro-lyase (protoporphyrin-forming) (EC 4.99.1.1), encoded by MMAR_2291 or MetaCyc_GJOB_2306_MONOMER.
- H(+) + 2 H(+) + siroheme <-> Fe(2+) + sirohydrochlorin in the intracellular. S-Adenosyl-L-methionine:uroporphyrin-III C-methyltransferase (EC 4.99.1.4), encoded by MMAR_1886.
- H(+) + 2 H2O + porphobilinogen(1-) <-> 2 5-aminolevulinate in the intracellular. 5-aminolevulinate hydro-lyase (adding 5-aminolevulinate and cyclizing; porphobilinogen-forming) (EC 4.2.1.24), encoded by MMAR_0845 or MetaCyc_GJOB_847_MONOMER.
- H(+) + precorrin-8X(7-) <-> hydrogenobyrinate in the intracellular. Precorrin 8X 11,12-methylmutase (EC 5.4.1.2), encoded by MMAR_3045 or MetaCyc_GJOB_3062_MONOMER.
- 2 H2O + 2 ATP + 2 L-glutamine zwitterion + hydrogenobyrinate <-> 2 H(+) + 2 ADP + 2 L-glutamate + 2 phosphate + hydrogenobyrinate a,c-diamide in the intracellular. R05224 (EC 6.3.5.9), encoded by MMAR_1885 or MetaCyc_GJOB_1895_MONOMER.
- 2 H(+) + 2 ADP + 2 L-glutamate + 2 phosphate + cob(II)yrinic acid a,c diamide(4-) <-> cob(II)yrinate(6-) + 2 H2O + 2 ATP + 2 L-glutamine zwitterion in the intracellular. cobyrinate:L-glutamine amido-ligase (ADP-forming) (EC 6.3.5.11), encoded by MMAR_1885.
- cob(II)yrinate(6-) <-> cobalt-precorrin-8X in the intracellular. R05814 (EC 5.4.1.2), encoded by MMAR_3045.
- 4 H(+) + 4 ADP + adenosylcobyrate + 4 L-glutamate + 4 phosphate <-> adenosylcob(III)yrinate a,c-diamide + 4 H2O + 4 ATP + 4 L-glutamine zwitterion in the intracellular. R05225 (EC 6.3.5.10), encoded by MMAR_3838 or MetaCyc_GJOB_3865_MONOMER or MetaCyc_GJOB_5276_MONOMER.
- H(+) + ATP + Cob(I)yrinate a,c diamide <-> adenosylcob(III)yrinate a,c-diamide + triphosphate(4-) in the intracellular. ATP:cob(I)yrinic acid-a,c-diamide Cobeta-adenosyltransferase (EC 2.5.1.17), encoded by MMAR_1884.
- H(+) + cob(I)inamide + ATP <-> triphosphate(4-) + adenosylcobinamide in the intracellular. ATP:cobinamide Cobeta-adenosyltransferase (EC 2.5.1.17), encoded by MMAR_1884 or MetaCyc_GJOB_1894_MONOMER.
- H(+) + ADP + adenosylcobinamide phosphate(1-) <-> ATP + adenosylcobinamide in the intracellular. R05221 (EC 2.7.1.156), encoded by MMAR_3251.
- H(+) + GTP + adenosylcobinamide <-> H(+) + GDP(2-) + adenosylcobinamide phosphate(1-) in the intracellular. R06558 (EC 2.7.1.156), encoded by MMAR_3251.
- H(+) + ADP + adenosylcobinamide phosphate(1-) + phosphate <-> (R)-1-ammoniopropan-2-yl phosphate(1-) + ATP + adenosylcobyrate in the intracellular. adenosylcobyric acid:(R)-1-aminopropan-2-yl phosphate ligase (EC 6.3.1.10), encoded by MMAR_3311.
- H(+) + adenosylcobinamide + ADP + phosphate <-> (2R)-2-hydroxypropylammonium + ATP + adenosylcobyrate in the intracellular. adenosylcobyric acid:(R)-1-aminopropan-2-ol ligase (ADP-forming) (EC 6.3.1.10), encoded by MMAR_3311.
- H2O + adenosylcobinamide <-> (2R)-2-hydroxypropylammonium + adenosylcobyrate in the intracellular. adenosylcobinamide amidohydrolase (EC 3.5.1.90), encoded by MMAR_3311.
- H(+) + ATP + cob(I)alamin <-> triphosphate(4-) + adenosylcobalamin in the intracellular. ATP:cob(I)alamin Co-beta-adenosyltransferase (EC 2.5.1.17), encoded by MetaCyc_GJOB_1894_MONOMER or MetaCyc_GJOB_3063_MONOMER or MetaCyc_GJOB_4114_MONOMER.
- H2O + ATP + Co(2+) + hydrogenobyrinate a,c-diamide <-> 3 H(+) + ADP + phosphate + cob(II)yrinic acid a,c diamide(4-) in the intracellular. hydrogenobyrinic-acid-a,c-diamide:cobalt cobalt-ligase (ADP-forming) (EC 6.6.1.2), encoded by MMAR_3037 or MetaCyc_GJOB_3054_MONOMER.

Genes: MMAR_3709, MetaCyc_GJOB_3733_MONOMER, MMAR_2255, MetaCyc_GJOB_2270_MONOMER, MMAR_2291, MetaCyc_GJOB_2306_MONOMER, MMAR_1883, MMAR_4541, MetaCyc_GJOB_1893_MONOMER, MetaCyc_GJOB_4577_MONOMER, MMAR_2039, MetaCyc_GJOB_2050_MONOMER, MetaCyc_GJOB_2271_MONOMER, MMAR_2038, MetaCyc_GJOB_2049_MONOMER, MMAR_0520, MMAR_0844, MMAR_1886, MMAR_0843, MMAR_0845, MetaCyc_GJOB_847_MONOMER, MMAR_0870, MetaCyc_GJOB_869_MONOMER, MMAR_0842, MetaCyc_GJOB_844_MONOMER, MMAR_1719, MetaCyc_GJOB_1727_MONOMER, MMAR_3046, MMAR_3053, MMAR_3052, MMAR_3044, MetaCyc_GJOB_3070_MONOMER, MMAR_4563, MMAR_3045, MetaCyc_GJOB_3062_MONOMER, MMAR_1885, MetaCyc_GJOB_1895_MONOMER, MMAR_3037, MetaCyc_GJOB_3054_MONOMER, MMAR_1884, MMAR_3838, MetaCyc_GJOB_3865_MONOMER, MetaCyc_GJOB_5276_MONOMER, MetaCyc_GJOB_1894_MONOMER, MMAR_3251, MetaCyc_GJOB_3270_MONOMER, MMAR_3253, MetaCyc_GJOB_3272_MONOMER, MMAR_3252, MetaCyc_GJOB_3271_MONOMER, MMAR_2261, MMAR_3311, MMAR_3054, MetaCyc_GJOB_3071_MONOMER, MetaCyc_GJOB_3063_MONOMER, MetaCyc_GJOB_4114_MONOMER